Path2Models BMID000000141550: One carbon pool by folate
Organism: Carboxydothermus hydrogenoformans (strain Z-2901 / DSM 6008)
26 reactions and 22 genes.
The model assigns no subsystems; reactions are grouped by the KEGG pathway of their KEGG reaction, so a group may be only a fragment of its pathway. Arrows are two-way because the pipeline did not curate directions.

- H(+) + (6R)-5,10-methylenetetrahydrofolate + dUMP + NADPH ⇌ dTMP + NADP(+) + (6S)-5,6,7,8-tetrahydrofolate in the intracellular. 5,10-methylenetetrahydrofolate,NADPH:dUMP C-methyltransferase (EC 2.1.1.148), encoded by CHY_2336 or MetaCyc_GJCN_2335_MONOMER.
- (6R)-5,10-methylenetetrahydrofolate + dUMP ⇌ dTMP + dihydrofolate(2-) in the intracellular. 5,10-Methylenetetrahydrofolate:dUMP C-methyltransferase (EC 2.1.1.45), no gene assigned.
- H(+) + dihydrofolate(2-) + NADPH ⇌ NADP(+) + (6S)-5,6,7,8-tetrahydrofolate in the intracellular. 5,6,7,8-tetrahydrofolate:NADP+ oxidoreductase (EC 1.5.1.3), no gene assigned.
- H(+) + (6R)-5,10-methylenetetrahydrofolate + NADPH ⇌ 5-methyltetrahydrofolate(2-) + NADP(+) in the intracellular. 5-methyltetrahydrofolate:NADP+ oxidoreductase (EC 1.5.1.20, 1.7.99.5), encoded by CHY_1233.
- H(+) + NADH(2-) + (6R)-5,10-methylenetetrahydrofolate ⇌ 5-methyltetrahydrofolate(2-) + NAD(+) in the intracellular. 5-methyltetrahydrofolate:NAD+ oxidoreductase (EC 1.5.1.20), encoded by CHY_1233 or MetaCyc_GJCN_1232_MONOMER.
- 2 H(+) + 2 reduced ferredoxin + (6R)-5,10-methylenetetrahydrofolate ⇌ 2 oxidized ferredoxin + 5-methyltetrahydrofolate(2-) in the intracellular. 5-methyltetrahydrofolate:ferredoxin oxidoreductase (EC 1.5.7.1), encoded by CHY_1233 or MetaCyc_GJCN_1232_MONOMER.
- H(+) + 5-methyltetrahydrofolate(2-) + dimethyl sulfide ⇌ trimethylsulfonium + (6S)-5,6,7,8-tetrahydrofolate in the intracellular. Trimethylsulfonium:tetrahydrofolate N-methyltransferase (EC 2.1.1.19), no gene assigned.
- H(+) + N(2)-formyl-N(1)-(5-phospho-D-ribosyl)glycinamide(2-) + (6S)-5,6,7,8-tetrahydrofolate ⇌ 10-formyltetrahydrofolate(2-) + N(1)-(5-phospho-D-ribosyl)glycinamide(1-) in the intracellular. 10-Formyltetrahydrofolate:5'-phosphoribosylglycinamide formyltransferase (EC 2.1.2.2), encoded by CHY_1077 or CHY_1078 or CHY_2385 or MetaCyc_GJCN_1076_MONOMER.
- 10-formyltetrahydrofolate(2-) + 5-amino-1-(5-phospho-D-ribosyl)imidazole-4-carboxamide(2-) ⇌ 5-formamido-1-(5-phospho-D-ribosyl)imidazole-4-carboxamide(2-) + (6S)-5,6,7,8-tetrahydrofolate in the intracellular. 10-Formyltetrahydrofolate:5'-phosphoribosyl-5-amino-4-imidazolecarboxamide formyltransferase (EC 2.1.2.3), encoded by CHY_1078 or CHY_1077 or CHY_2385 or MetaCyc_GJCN_1077_MONOMER.
- (6R)-5,10-methylenetetrahydrofolate + H2O + glycine ⇌ L-serine + (6S)-5,6,7,8-tetrahydrofolate in the intracellular. 5,10-Methylenetetrahydrofolate:glycine hydroxymethyltransferase (EC 2.1.2.1), encoded by CHY_2557 or CHY_0489 or MetaCyc_GJCN_2556_MONOMER.
- NH4(+) + dihydrolipoylprotein + (6R)-5,10-methylenetetrahydrofolate ⇌ (6S)-5,6,7,8-tetrahydrofolate + S(8)-aminomethyldihydrolipoylprotein in the intracellular. S-aminomethyldihydrolipoylprotein:(6S)-tetrahydrofolate aminomethyltransferase (ammonia-forming) (EC 2.1.2.10), encoded by CHY_0489 or CHY_2557.
- L-glutamate + 5-formimidoyltetrahydrofolate(2-) ⇌ N-formimidoyl-L-glutamate(1-) + (6S)-5,6,7,8-tetrahydrofolate in the intracellular. 5-Formiminotetrahydrofolate:L-glutamate N-formiminotransferase (EC 2.1.2.5, 4.3.1.4), encoded by CHY_0695 or MetaCyc_GJCN_695_MONOMER.
- H2O + N(1)-(5-phospho-D-ribosyl)glycinamide(1-) + (6R)-5,10-methenyltetrahydrofolate ⇌ 2 H(+) + N(2)-formyl-N(1)-(5-phospho-D-ribosyl)glycinamide(2-) + (6S)-5,6,7,8-tetrahydrofolate in the intracellular. R04326 (EC 2.1.2.2), encoded by CHY_1077.
- H(+) + N-formyl-L-glutamate(2-) + (6S)-5,6,7,8-tetrahydrofolate ⇌ L-glutamate + 5-Formyltetrahydrofolate in the intracellular. 5-Formyltetrahydrofolate:L-glutamate N-formiminotransferase (EC 2.1.2.5), encoded by CHY_0695.
- H(+) + ATP + 5-Formyltetrahydrofolate ⇌ H(+) + (6R)-5,10-methenyltetrahydrofolate + ADP + phosphate in the intracellular. 5-Formyltetrahydrofolate cyclo-ligase (ADP-forming) (EC 6.3.3.2), encoded by CHY_0730.
- H2O + (6R)-5,10-methenyltetrahydrofolate ⇌ H(+) + 10-formyltetrahydrofolate(2-) in the intracellular. 5,10-Methenyltetrahydrofolate 5-hydrolase (decyclizing) (EC 3.5.4.9, 6.3.4.3), encoded by CHY_1878 or MetaCyc_GJCN_1877_MONOMER or MetaCyc_GJCN_696_MONOMER or MetaCyc_GJCN_1878_MONOMER.
- (6S)-5,6,7,8-tetrahydrofolate + N-formylmethionyl-tRNA(fMet) ⇌ 10-formyltetrahydrofolate(2-) + Met-tRNA(Met) in the intracellular. 10-Formyltetrahydrofolate:L-methionyl-tRNA N-formyltransferase (EC 2.1.2.9), encoded by CHY_1483.
- ATP + formate + (6S)-5,6,7,8-tetrahydrofolate ⇌ 10-formyltetrahydrofolate(2-) + ADP + phosphate in the intracellular. Formate:tetrahydrofolate ligase (ADP-forming) (EC 3.5.4.9, 6.3.4.3), encoded by CHY_2385 or CHY_1077 or CHY_1078 or MetaCyc_GJCN_2384_MONOMER.
- H2O + 10-formyltetrahydrofolate(2-) ⇌ H(+) + formate + (6S)-5,6,7,8-tetrahydrofolate in the intracellular. 10-Formyltetrahydrofolate amidohydrolase (EC 3.5.1.10), no gene assigned.
- glycine + 5-formimidoyltetrahydrofolate(2-) ⇌ N-formimidoylglycine zwitterion + (6S)-5,6,7,8-tetrahydrofolate in the intracellular. 5-Formiminotetrahydrofolate:glycine N-formiminotransferase (EC 2.1.2.4), encoded by CHY_0695 or MetaCyc_GJCN_2581_MONOMER.
- D-alanine zwitterion + (6R)-5,10-methylenetetrahydrofolate + H2O ⇌ 2-methylserine zwitterion + (6S)-5,6,7,8-tetrahydrofolate in the intracellular. 5,10-Methylenetetrahydrofolate:D-alanine 2-hydroxymethyltransferase (EC 2.1.2.7), encoded by CHY_0489 or CHY_2557.
- L-methionine zwitterion + (6S)-5,6,7,8-tetrahydrofolate ⇌ homocysteine zwitterion + 5-methyltetrahydrofolate(2-) in the intracellular. 5-Methyltetrahydrofolate:L-homocysteine S-methyltransferase (EC 2.1.1.13, 2.1.1.14), no gene assigned.
- (6R)-5,10-methylenetetrahydrofolate + NADP(+) ⇌ (6R)-5,10-methenyltetrahydrofolate + NADPH in the intracellular. 5,10-methylenetetrahydrofolate:NADP+ oxidoreductase (EC 1.5.1.5), encoded by CHY_1878 or MetaCyc_GJCN_1877_MONOMER.
- H2O + (6R)-5,10-methenyltetrahydrofolate ⇌ H(+) + 5-Formyltetrahydrofolate in the intracellular. S-Aminomethyldihydrolipoylprotein:(6S)-tetrahydrofolate aminomethyltransferase (ammonia-forming) (EC 2.1.2.10), encoded by CHY_0489.
- (6R)-5,10-methylenetetrahydrofolate + NAD(+) ⇌ NADH(2-) + (6R)-5,10-methenyltetrahydrofolate in the intracellular. 5,10-methylenetetrahydrofolate:NAD+ oxidoreductase (EC 1.5.1.15, 1.5.1.5), encoded by CHY_1878 or MetaCyc_GJCN_1877_MONOMER.
- 2 H(+) + 5-formimidoyltetrahydrofolate(2-) ⇌ NH4(+) + (6R)-5,10-methenyltetrahydrofolate in the intracellular. 5-Formiminotetrahydrofolate ammonia-lyase (cyclizing) (EC 4.3.1.4), encoded by MetaCyc_GJCN_695_MONOMER.